One subsystem of KBase model GCF_000014125.1, a genome-scale metabolic model of Clostridium novyi NT: 3 reactions and 3 genes.
The model file names no subsystems; reactions are grouped by the subsystem or pathway that their identifiers have in BiGG, VMH, KEGG or MetaCyc, so a group may be only a fragment of its pathway.

reaction | equation | compartment | EC | gene rule | PMID
(R,R)-Butane-2,3-diol:NAD+ oxidoreductase | NAD + BDOH ⇌ NADH + H+ + ACTN | cytosol | 1.1.1.4 | NT01CX_RS09350 | -
Butanoyl-CoA:acetate CoA-transferase | Acetate + Butyryl-CoA ⇌ Acetyl-CoA + Butyrate | cytosol | 2.8.3.8 | NT01CX_RS07385 | -
rxn02527 | NADH + H+ + Butanal ⇌ NAD + n-Butanol | cytosol | 1.1.1.- | NT01CX_RS03345 | -

Subsystem: Butanoate metabolism